Achromobacter xylosoxidans GCA_033096405.1 (cristalzucsd/Achromobacter_xylosoxidans): Cell Envelope Biosynthesis
Organism: Achromobacter xylosoxidans
114 reactions and 68 genes.
The model file names no subsystems; reactions are grouped by the subsystem or pathway that their identifiers have in BiGG, VMH, KEGG or MetaCyc, so a group may be only a fragment of its pathway.

1. Phosphoglucosamine mutase (PGAMT), EC 5.4.2.10
   D-Glucosamine 1-phosphate <-> D-Glucosamine 6-phosphate  (cytoplasm)
   Genes: G_BEG75489__46__1 [BEG75489.1]
   Rhea 23427, 23425; KEGG R02060; MetaNetX MNXR102526

2. UTP-glucose-1-phosphate uridylyltransferase (irreversible) (GALUi), EC 2.7.7.9, 2.7.7.64
   H+ + UTP + D-Glucose 1-phosphate -> Diphosphate + UDPglucose  (cytoplasm)
   Genes: G_BEG78073__46__1 [BEG78073.1]
   Rhea 19889, 19892; KEGG R00289; MetaNetX MNXR143121

3. UDPglucose 6-dehydrogenase (UDPGD), EC 1.1.1.22
   2 Nicotinamide adenine dinucleotide + UDPglucose + H2O -> 3 H+ + 2 Nicotinamide adenine dinucleotide - reduced + UDP-D-glucuronate  (cytoplasm)
   Genes: G_BEG77185__46__1 [BEG77185.1] or G_BEG73491__46__1 [BEG73491.1]
   Rhea 23598, 23599; KEGG R00286; MetaNetX MNXR141783

4. Undecaprenyl-phosphate glucose phosphotransferase (UDPGPT)
   UDPglucose + Undecaprenyl phosphate <-> Undecaprenol-diphosphate-glucose + UMP  (cytoplasm)
   Genes: G_BEG75089__46__1 [BEG75089.1]

5. Glucosamine-1-phosphate N-acetyltransferase (G1PACT), EC 2.3.1.4, 2.3.1.157
   D-Glucosamine 1-phosphate + Acetyl-CoA -> H+ + N-Acetyl-D-glucosamine 1-phosphate + Coenzyme A  (cytoplasm)
   Genes: G_BEG77183__46__1 [BEG77183.1]
   MetaNetX MNXR99841

6. UDP-N-acetylglucosamine diphosphorylase (UAGDP), EC 2.7.7.23
   H+ + N-Acetyl-D-glucosamine 1-phosphate + UTP -> Diphosphate + UDP-N-acetyl-D-glucosamine  (cytoplasm)
   Genes: G_BEG77183__46__1 [BEG77183.1]
   MetaNetX MNXR105033

7. UDP-N-acetylglucosamine 1-carboxyvinyltransferase (UAGCVT), EC 2.5.1.7
   Phosphoenolpyruvate + UDP-N-acetyl-D-glucosamine -> Phosphate + UDP-N-acetyl-3-O-(1-carboxyvinyl)-D-glucosamine  (cytoplasm)
   Genes: G_BEG74252__46__1 [BEG74252.1] or G_BEG77139__46__1 [BEG77139.1]
   Rhea 18681, 18682; KEGG R00660; MetaNetX MNXR105032

8. UDP-N-acetylenolpyruvoylglucosamine reductase (UAPGR), EC 1.3.1.98
   H+ + UDP-N-acetyl-3-O-(1-carboxyvinyl)-D-glucosamine + Nicotinamide adenine dinucleotide phosphate - reduced -> UDP-N-acetylmuramate + Nicotinamide adenine dinucleotide phosphate  (cytoplasm)
   Genes: G_BEG78343__46__1 [BEG78343.1]
   Rhea 12251, 12250; KEGG R03192; MetaNetX MNXR141027

9. UDP-N-acetylmuramoyl-L-alanine synthetase (UAMAS), EC 6.3.2.8
   UDP-N-acetylmuramate + ATP + L-Alanine -> H+ + ADP + Phosphate + UDP-N-acetylmuramoyl-L-alanine  (cytoplasm)
   Genes: G_BEG77871__46__1 [BEG77871.1]
   Rhea 23372, 23374; KEGG R03193; MetaNetX MNXR141024

10. UDP-N-acetylmuramoyl-L-alanyl-D-glutamate synthetase (UAMAGS), EC 6.3.2.9
   ATP + UDP-N-acetylmuramoyl-L-alanine + D-Glutamate -> H+ + ADP + Phosphate + UDP-N-acetylmuramoyl-L-alanyl-D-glutamate  (cytoplasm)
   Genes: G_BEG77868__46__1 [BEG77868.1]
   Rhea 16430, 16429; KEGG R02783; MetaNetX MNXR105038

11. UDP-N-acetylmuramoyl-L-alanyl-D-glutamyl-meso-2,6-diaminopimelate synthetase (UAAGDS), EC 6.3.2.13
   ATP + Meso-2,6-Diaminoheptanedioate + UDP-N-acetylmuramoyl-L-alanyl-D-glutamate -> H+ + ADP + Phosphate + UDP-N-acetylmuramoyl-L-alanyl-D-gamma-glutamyl-meso-2,6-diaminopimelate  (cytoplasm)
   Genes: G_BEG77866__46__1 [BEG77866.1]
   MetaNetX MNXR105013

12. UDP-N-acetylmuramoyl-L-alanyl-D-glutamyl-meso-2,6-diaminopimeloyl-D-alanyl-D-alanine synthetase (UGMDDS), EC 6.3.2.10
   ATP + UDP-N-acetylmuramoyl-L-alanyl-D-gamma-glutamyl-meso-2,6-diaminopimelate + D-Alanyl-D-alanine -> H+ + ADP + Phosphate + UDP-N-acetylmuramoyl-L-alanyl-D-glutamyl-meso-2,6-diaminopimeloyl-D-alanyl-D-alanine  (cytoplasm)
   Genes: G_BEG77866__46__1 [BEG77866.1]
   MetaNetX MNXR105094

13. Phospho-N-acetylmuramoyl-pentapeptide-transferase (meso-2,6-diaminopimelate) (PAPPT3), EC 2.7.8.13
   UDP-N-acetylmuramoyl-L-alanyl-D-glutamyl-meso-2,6-diaminopimeloyl-D-alanyl-D-alanine + Undecaprenyl phosphate -> UMP + Undecaprenyl-diphospho-N-acetylmuramoyl-L-alanyl-D-glutamyl-meso-2,6-diaminopimeloyl-D-alanyl-D-alanine  (cytoplasm)
   Genes: G_BEG77867__46__1 [BEG77867.1]
   MetaNetX MNXR102373

14. UDP-N-acetylglucosamine-N-acetylmuramyl-(pentapeptide)pyrophosphoryl-undecaprenol N-acetylglucosamine transferase (UAGPT3), EC 2.4.1.227
   Undecaprenyl-diphospho-N-acetylmuramoyl-L-alanyl-D-glutamyl-meso-2,6-diaminopimeloyl-D-alanyl-D-alanine + UDP-N-acetyl-D-glucosamine -> H+ + Undecaprenyl-diphospho-N-acetylmuramoyl-(N-acetylglucosamine)-L-ala-D-glu-meso-2,6-diaminopimeloyl-D-ala-D-ala + UDP  (cytoplasm)
   Genes: G_BEG77870__46__1 [BEG77870.1]
   Rhea 31228, 31227; KEGG R05032, R06174; MetaNetX MNXR139325

15. UDP-N-acetylglucosamine:undecaprenylphosphate N-acetylglucosamine -1-phosphate transferase (ACGAMT)
   UDP-N-acetyl-D-glucosamine + Undecaprenyl phosphate -> UMP + Undecaprenyl diphospho N-acetyl-glucosamine  (cytoplasm)
   Genes: G_BEG76097__46__1 [BEG76097.1]
   MetaNetX MNXR95251

16. UDP-N-acetylglucosamine 2-epimerase (UAG2E), EC 5.1.3.14
   UDP-N-acetyl-D-glucosamine <-> UDP-N-acetyl-D-mannosamine  (cytoplasm)
   Genes: G_BEG78802__46__1 [BEG78802.1]
   Rhea 17214, 17215; KEGG R00420; MetaNetX MNXR141025

17. UDP-N-acetyl-D-mannosamine oxidoreductase (UACMAMO), EC 1.1.1.336
   2 Nicotinamide adenine dinucleotide + UDP-N-acetyl-D-mannosamine + H2O -> 3 H+ + UDP-N-acetyl-D-mannosaminouronate + 2 Nicotinamide adenine dinucleotide - reduced  (cytoplasm)
   Genes: G_BEG76096__46__1 [BEG76096.1]
   Rhea 25782, 25780; KEGG R03317; MetaNetX MNXR141283

18. Mannose-1-phosphate guanylyltransferase (GDP) (MAN1PT2), EC 2.7.7.22
   H+ + D-Mannose 1-phosphate + GDP -> Phosphate + GDP-D-mannose  (cytoplasm)
   Genes: G_BEG75091__46__1 [BEG75091.1]
   Rhea 12906, 12908; KEGG R00883; MetaNetX MNXR101376

19. GDP-D-mannose dehydratase (GMAND), EC 4.2.1.47
   GDP-D-mannose -> H2O + GDP-4-dehydro-6-deoxy-D-mannose  (cytoplasm)
   Genes: G_BEG75093__46__1 [BEG75093.1]
   Rhea 23823, 23822; KEGG R00888; MetaNetX MNXR100377

20. GDP-4-dehydro-6-deoxy-D-mannose epimerase (GDMANE), EC 5
   GDP-4-dehydro-6-deoxy-D-mannose -> GDP-4-oxo-L-fucose  (cytoplasm)
   Genes: G_BEG75094__46__1 [BEG75094.1]
   MetaNetX MNXR100087

21. GDP-4-oxo-L-fucose reductase (GOFUCR), EC 1.1.1.271
   H+ + GDP-4-oxo-L-fucose + Nicotinamide adenine dinucleotide phosphate - reduced -> Nicotinamide adenine dinucleotide phosphate + GDP-L-fucose  (cytoplasm)
   Genes: G_BEG75094__46__1 [BEG75094.1]
   MetaNetX MNXR100393

22. GDP-mannose mannosyl hydrolase (GDPMNH)
   GDP-D-mannose + H2O -> H+ + GDP + D-Mannose  (cytoplasm)
   Genes: G_BEG75090__46__1 [BEG75090.1]
   Rhea 28102, 28104; MetaNetX MNXR100091

23. Myo-inositol 1-phosphatase (MI1PP), EC 3.1.3.25
   1D-myo-Inositol 1-phosphate + H2O -> Phosphate + Myo-Inositol  (cytoplasm)
   Genes: G_BEG77895__46__1 [BEG77895.1] or G_BEG75180__46__1 [BEG75180.1]
   Rhea 27670, 27671; KEGG R01185; MetaNetX MNXR101570

24. Fatty-acid-CoA ligase (hexadecanoate transport via vectoral Co-A coupling) (FACOAL160t2pp)
   Hexadecanoate (n-C16:0) [periplasm] + H+ [periplasm] + ATP [cytoplasm] + Coenzyme A [cytoplasm] -> H+ [cytoplasm] + Diphosphate [cytoplasm] + Palmitoyl-CoA (n-C16:0CoA) [cytoplasm] + AMP [cytoplasm]
   Genes: G_BEG77894__46__1 [BEG77894.1] or G_BEG77956__46__1 [BEG77956.1] or G_BEG78028__46__1 [BEG78028.1] or G_BEG73047__46__1 [BEG73047.1] or G_BEG73061__46__1 [BEG73061.1] or G_BEG73774__46__1 [BEG73774.1] or G_BEG73687__46__1 [BEG73687.1] or G_BEG74095__46__1 [BEG74095.1] or G_BEG74363__46__1 [BEG74363.1] or G_BEG74802__46__1 [BEG74802.1] or G_BEG75036__46__1 [BEG75036.1] or G_BEG75114__46__1 [BEG75114.1] or G_BEG75367__46__1 [BEG75367.1] or G_BEG75367__46__1 [BEG75367.1] or G_BEG75533__46__1 [BEG75533.1] or G_BEG76369__46__1 [BEG76369.1] or G_BEG76664__46__1 [BEG76664.1]
   Rhea 51716, 51719; MetaNetX MNXR99155

25. Fatty-acid-CoA thioesterase (hexadecanoate) (FACOAE160), EC 3.1.2.22, 3.1.2.2
   Palmitoyl-CoA (n-C16:0CoA) + H2O -> H+ + Hexadecanoate (n-C16:0) + Coenzyme A  (cytoplasm)
   Genes: G_BEG77282__46__1 [BEG77282.1]
   Rhea 16648, 16645; KEGG R01274; MetaNetX MNXR99131

26. Acyl-[acyl-carrier-protein] synthetase  (n-C16:0) (AACPS3), EC 6.2.1.20
   ATP + Hexadecanoate (n-C16:0) + Acyl carrier protein -> Diphosphate + AMP + Palmitoyl-ACP (n-C16:0ACP)  (cytoplasm)
   Genes: G_BEG78658__46__1 [BEG78658.1]
   MetaNetX MNXR95142

27. 3-oxoacyl-[acyl-carrier-protein] synthase (n-C18:0) (3OAS180), EC 2.3.1.41
   H+ + Malonyl-[acyl-carrier protein] + Palmitoyl-ACP (n-C16:0ACP) -> 3-Oxooctadecanoyl-[acyl-carrier protein] + CO2 + Acyl carrier protein  (cytoplasm)
   Genes: G_BEG79336__46__1 [BEG79336.1] or G_BEG79339__46__1 [BEG79339.1] or G_BEG76787__46__1 [BEG76787.1]
   MetaNetX MNXR94961

28. 3-oxoacyl-[acyl-carrier-protein] reductase (n-C18:0) (3OAR180), EC 1.1.1.100
   H+ + Nicotinamide adenine dinucleotide phosphate - reduced + 3-Oxooctadecanoyl-[acyl-carrier protein] <-> (R)-3-Hydroxyoctadecanoyl-[acyl-carrier protein] + Nicotinamide adenine dinucleotide phosphate  (cytoplasm)
   Genes: G_BEG78657__46__1 [BEG78657.1] or G_BEG79337__46__1 [BEG79337.1]
   MetaNetX MNXR94948

29. 3-hydroxyacyl-[acyl-carrier-protein] dehydratase (n-C18:0) (3HAD180), EC 4.2.1.61, 4.2.1.-, 2.3.1.-
   (R)-3-Hydroxyoctadecanoyl-[acyl-carrier protein] -> Trans-octadec-2-enoyl-[acyl-carrier protein] + H2O  (cytoplasm)
   Genes: G_BEG73261__46__1 [BEG73261.1]
   KEGG R07764; MetaNetX MNXR94883

30. Enoyl-[acyl-carrier-protein] reductase (NADH) (n-C18:0) (EAR180x), EC 1.3.1.9
   H+ + Trans-octadec-2-enoyl-[acyl-carrier protein] + Nicotinamide adenine dinucleotide - reduced -> Nicotinamide adenine dinucleotide + Octadecanoyl-ACP (n-C18:0ACP)  (cytoplasm)
   Genes: G_BEG77783__46__1 [BEG77783.1] or G_BEG73423__46__1 [BEG73423.1] or G_BEG75620__46__1 [BEG75620.1]
   MetaNetX MNXR97859

31. Enoyl-[acyl-carrier-protein] reductase (NADPH) (n-C18:0) (EAR180y), EC 1.3.1.10
   H+ + Trans-octadec-2-enoyl-[acyl-carrier protein] + Nicotinamide adenine dinucleotide phosphate - reduced -> Nicotinamide adenine dinucleotide phosphate + Octadecanoyl-ACP (n-C18:0ACP)  (cytoplasm)
   Genes: G_BEG75400__46__1 [BEG75400.1] or G_BEG75621__46__1 [BEG75621.1]
   MetaNetX MNXR97860

32. Acyl-[acyl-carrier-protein] synthetase (n-C14:0) (AACPS1), EC 6.2.1.20
   ATP + Tetradecanoate (n-C14:0) + Acyl carrier protein -> Diphosphate + AMP + Myristoyl-ACP (n-C14:0ACP)  (cytoplasm)
   Genes: G_BEG78658__46__1 [BEG78658.1]
   MetaNetX MNXR95138

33. 3-oxoacyl-[acyl-carrier-protein] synthase (n-C16:0) (3OAS160), EC 2.3.1.86
   H+ + Malonyl-[acyl-carrier protein] + Myristoyl-ACP (n-C14:0ACP) -> 3-Oxohexadecanoyl-[acyl-carrier protein] + CO2 + Acyl carrier protein  (cytoplasm)
   Genes: G_BEG78659__46__1 [BEG78659.1]
   MetaNetX MNXR94959

34. 3-oxoacyl-[acyl-carrier-protein] reductase (n-C16:0) (3OAR160), EC 2.3.1.86, 2.3.1.-, 2.3.1.85, 1.1.1.100
   H+ + Nicotinamide adenine dinucleotide phosphate - reduced + 3-Oxohexadecanoyl-[acyl-carrier protein] <-> Nicotinamide adenine dinucleotide phosphate + R-3-hydroxypalmitoyl-[acyl-carrier protein]  (cytoplasm)
   Genes: G_BEG78657__46__1 [BEG78657.1]
   KEGG R04543; MetaNetX MNXR94946

35. 3-hydroxyacyl-[acyl-carrier-protein] dehydratase (n-C16:0) (3HAD160), EC 2.3.1.85, 2.3.1.86, 4.2.1.61, 4.2.1.59, 2.3.1.-
   R-3-hydroxypalmitoyl-[acyl-carrier protein] -> Trans-Hexadec-2-enoyl-[acyl-carrier protein] + H2O  (cytoplasm)
   Genes: G_BEG79338__46__1 [BEG79338.1] or G_BEG73261__46__1 [BEG73261.1]
   KEGG R04544; MetaNetX MNXR94881

36. Enoyl-[acyl-carrier-protein] reductase (NADH) (n-C16:0) (EAR160x), EC 1.3.1.9
   H+ + Trans-Hexadec-2-enoyl-[acyl-carrier protein] + Nicotinamide adenine dinucleotide - reduced -> Nicotinamide adenine dinucleotide + Palmitoyl-ACP (n-C16:0ACP)  (cytoplasm)
   Genes: G_BEG77783__46__1 [BEG77783.1] or G_BEG73423__46__1 [BEG73423.1] or G_BEG75620__46__1 [BEG75620.1]
   MetaNetX MNXR97855

37. Enoyl-[acyl-carrier-protein] reductase (NADPH) (n-C16:0) (EAR160y), EC 1.3.1.10
   H+ + Trans-Hexadec-2-enoyl-[acyl-carrier protein] + Nicotinamide adenine dinucleotide phosphate - reduced -> Nicotinamide adenine dinucleotide phosphate + Palmitoyl-ACP (n-C16:0ACP)  (cytoplasm)
   Genes: G_BEG75620__46__1 [BEG75620.1]
   MetaNetX MNXR97856

38. Acyl-[acyl-carrier-protein] synthetase  (n-C14:1) (AACPS2), EC 6.2.1.20
   ATP + Tetradecenoate (n-C14:1) + Acyl carrier protein -> Cis-tetradec-7-enoyl-[acyl-carrier protein] (n-C14:1) + Diphosphate + AMP  (cytoplasm)
   Genes: G_BEG78658__46__1 [BEG78658.1]
   MetaNetX MNXR95141

39. 3-oxoacyl-[acyl-carrier-protein] synthase (n-C16:1) (3OAS161), EC 2.3.1.41
   H+ + Cis-tetradec-7-enoyl-[acyl-carrier protein] (n-C14:1) + Malonyl-[acyl-carrier protein] -> 3-oxo-cis-palm-9-eoyl-[acyl-carrier protein] + CO2 + Acyl carrier protein  (cytoplasm)
   Genes: G_BEG79336__46__1 [BEG79336.1] or G_BEG79339__46__1 [BEG79339.1] or G_BEG76787__46__1 [BEG76787.1]
   MetaNetX MNXR94960

40. 3-oxoacyl-[acyl-carrier-protein] reductase (n-C16:1) (3OAR161), EC 1.1.1.100
   H+ + 3-oxo-cis-palm-9-eoyl-[acyl-carrier protein] + Nicotinamide adenine dinucleotide phosphate - reduced -> (R)-3-hydroxy-cis-palm-9-eoyl-[acyl-carrier protein] + Nicotinamide adenine dinucleotide phosphate  (cytoplasm)
   Genes: G_BEG78657__46__1 [BEG78657.1] or G_BEG79337__46__1 [BEG79337.1]
   MetaNetX MNXR94947

41. 3-hydroxyacyl-[acyl-carrier-protein] dehydratase (n-C16:1) (3HAD161), EC 4.2.1.61
   (R)-3-hydroxy-cis-palm-9-eoyl-[acyl-carrier protein] -> Trans-3-cis-9-palmitoleoyl-[acyl-carrier protein] + H2O  (cytoplasm)
   Genes: G_BEG73261__46__1 [BEG73261.1]
   MetaNetX MNXR94882

42. Enoyl-[acyl-carrier-protein] reductase (NADH) (n-C16:1) (EAR161x), EC 1.3.1.9
   H+ + Trans-3-cis-9-palmitoleoyl-[acyl-carrier protein] + Nicotinamide adenine dinucleotide - reduced -> Nicotinamide adenine dinucleotide + Cis-hexadec-9-enoyl-[acyl-carrier protein] (n-C16:1)  (cytoplasm)
   Genes: G_BEG77783__46__1 [BEG77783.1] or G_BEG73423__46__1 [BEG73423.1] or G_BEG75620__46__1 [BEG75620.1]
   MetaNetX MNXR97857

43. 3-oxoacyl-[acyl-carrier-protein] synthase (n-C18:1) (3OAS181), EC 2.3.1.179
   H+ + Cis-hexadec-9-enoyl-[acyl-carrier protein] (n-C16:1) + Malonyl-[acyl-carrier protein] -> 3-oxo-cis-vacc-11-enoyl-[acyl-carrier protein] + CO2 + Acyl carrier protein  (cytoplasm)
   Genes: G_BEG78659__46__1 [BEG78659.1]
   MetaNetX MNXR94962

44. 3-oxoacyl-[acyl-carrier-protein] reductase (n-C18:1) (3OAR181), EC 1.1.1.100
   H+ + 3-oxo-cis-vacc-11-enoyl-[acyl-carrier protein] + Nicotinamide adenine dinucleotide phosphate - reduced -> Nicotinamide adenine dinucleotide phosphate + (R)-3-hydroxy-cis-vacc-11-enoyl-[acyl-carrier protein]  (cytoplasm)
   Genes: G_BEG78657__46__1 [BEG78657.1] or G_BEG79337__46__1 [BEG79337.1]
   MetaNetX MNXR94949

45. 3-hydroxyacyl-[acyl-carrier-protein] dehydratase (n-C18:1) (3HAD181), EC 4.2.1.61
   (R)-3-hydroxy-cis-vacc-11-enoyl-[acyl-carrier protein] -> Trans-3-cis-11-vacceoyl-[acyl-carrier protein] + H2O  (cytoplasm)
   Genes: G_BEG73261__46__1 [BEG73261.1]
   MetaNetX MNXR94884

46. Enoyl-[acyl-carrier-protein] reductase (NADH) (n-C18:1) (EAR181x), EC 1.3.1.9
   H+ + Trans-3-cis-11-vacceoyl-[acyl-carrier protein] + Nicotinamide adenine dinucleotide - reduced -> Nicotinamide adenine dinucleotide + Cis-octadec-11-enoyl-[acyl-carrier protein] (n-C18:1)  (cytoplasm)
   Genes: G_BEG77783__46__1 [BEG77783.1] or G_BEG73423__46__1 [BEG73423.1] or G_BEG75620__46__1 [BEG75620.1]
   MetaNetX MNXR97861

47. Enoyl-[acyl-carrier-protein] reductase (NADPH) (n-C18:1) (EAR181y), EC 1.3.1.10
   H+ + Trans-3-cis-11-vacceoyl-[acyl-carrier protein] + Nicotinamide adenine dinucleotide phosphate - reduced -> Nicotinamide adenine dinucleotide phosphate + Cis-octadec-11-enoyl-[acyl-carrier protein] (n-C18:1)  (cytoplasm)
   Genes: G_BEG75620__46__1 [BEG75620.1]
   MetaNetX MNXR97862

48. Acyl-[acyl-carrier-protein] synthetase  (n-C16:1) (AACPS4)
   Hexadecenoate (n-C16:1) + ATP + Acyl carrier protein -> Cis-hexadec-9-enoyl-[acyl-carrier protein] (n-C16:1) + Diphosphate + AMP  (cytoplasm)
   Genes: G_BEG78658__46__1 [BEG78658.1]
   MetaNetX MNXR95143

49. Acyl-[acyl-carrier-protein] synthetase  (n-C18:1) (AACPS5)
   Octadecenoate (n-C18:1) + ATP + Acyl carrier protein -> Diphosphate + Cis-octadec-11-enoyl-[acyl-carrier protein] (n-C18:1) + AMP  (cytoplasm)
   Genes: G_BEG78658__46__1 [BEG78658.1]
   MetaNetX MNXR95144

50. Acyl-[acyl-carrier-protein] synthetase  (n-C10:0) (AACPS8), EC 6.2.1.20
   Decanoate (n-C10:0) + ATP + Acyl carrier protein -> Diphosphate + Decanoyl-ACP (n-C10:0ACP) + AMP  (cytoplasm)
   Genes: G_BEG78881__46__1 [BEG78881.1]
   MetaNetX MNXR95147

51. 3-oxoacyl-[acyl-carrier-protein] synthase (n-C12:0) (3OAS120), EC 2.3.1.86
   H+ + Decanoyl-ACP (n-C10:0ACP) + Malonyl-[acyl-carrier protein] -> 3-Oxododecanoyl-[acyl-carrier protein] + CO2 + Acyl carrier protein  (cytoplasm)
   Genes: G_BEG78659__46__1 [BEG78659.1]
   MetaNetX MNXR94955

52. 3-oxoacyl-[acyl-carrier-protein] reductase (n-C12:0) (3OAR120), EC 2.3.1.86, 2.3.1.-, 2.3.1.85, 1.1.1.100
   H+ + Nicotinamide adenine dinucleotide phosphate - reduced + 3-Oxododecanoyl-[acyl-carrier protein] <-> Nicotinamide adenine dinucleotide phosphate + (R)-3-Hydroxydodecanoyl-[acyl-carrier protein]  (cytoplasm)
   Genes: G_BEG78657__46__1 [BEG78657.1]
   KEGG R04964; MetaNetX MNXR94942

53. 3-hydroxyacyl-[acyl-carrier-protein] dehydratase (n-C12:0) (3HAD120), EC 2.3.1.85, 4.2.1.58, 4.2.1.60, 2.3.1.86, 4.2.1.61, 4.2.1.59, 2.3.1.-
   (R)-3-Hydroxydodecanoyl-[acyl-carrier protein] -> H2O + Trans-Dodec-2-enoyl-[acyl-carrier protein]  (cytoplasm)
   Genes: G_BEG73261__46__1 [BEG73261.1]
   KEGG R04965; MetaNetX MNXR94877

54. Enoyl-[acyl-carrier-protein] reductase (NADH) (n-C12:0) (EAR120x), EC 2.3.1.-
   H+ + Trans-Dodec-2-enoyl-[acyl-carrier protein] + Nicotinamide adenine dinucleotide - reduced -> Nicotinamide adenine dinucleotide + Dodecanoyl-ACP (n-C12:0ACP)  (cytoplasm)
   Genes: G_BEG75620__46__1 [BEG75620.1]
   MetaNetX MNXR97847

55. 3-oxoacyl-[acyl-carrier-protein] synthase (n-C14:0) (3OAS140), EC 2.3.1.86
   H+ + Dodecanoyl-ACP (n-C12:0ACP) + Malonyl-[acyl-carrier protein] -> 3-Oxotetradecanoyl-[acyl-carrier protein] + CO2 + Acyl carrier protein  (cytoplasm)
   Genes: G_BEG78659__46__1 [BEG78659.1]
   MetaNetX MNXR94957

56. 3-oxoacyl-[acyl-carrier-protein] reductase (n-C14:0) (3OAR140), EC 2.3.1.86, 2.3.1.-, 2.3.1.85, 1.1.1.100
   H+ + Nicotinamide adenine dinucleotide phosphate - reduced + 3-Oxotetradecanoyl-[acyl-carrier protein] <-> Nicotinamide adenine dinucleotide phosphate + (R)-3-Hydroxytetradecanoyl-[acyl-carrier protein]  (cytoplasm)
   Genes: G_BEG78657__46__1 [BEG78657.1]
   KEGG R04566; MetaNetX MNXR94944

57. 3-hydroxyacyl-[acyl-carrier-protein] dehydratase (n-C14:0) (3HAD140), EC 2.3.1.85, 2.3.1.86, 4.2.1.61, 4.2.1.59, 2.3.1.-
   (R)-3-Hydroxytetradecanoyl-[acyl-carrier protein] -> H2O + Trans-Tetradec-2-enoyl-[acyl-carrier protein]  (cytoplasm)
   Genes: G_BEG79338__46__1 [BEG79338.1] or G_BEG73261__46__1 [BEG73261.1]
   KEGG R04568; MetaNetX MNXR94879

58. Enoyl-[acyl-carrier-protein] reductase (NADPH) (n-C14:0) (EAR140y), EC 2.3.1.86
   H+ + Trans-Tetradec-2-enoyl-[acyl-carrier protein] + Nicotinamide adenine dinucleotide phosphate - reduced -> Nicotinamide adenine dinucleotide phosphate + Myristoyl-ACP (n-C14:0ACP)  (cytoplasm)
   Genes: G_BEG75620__46__1 [BEG75620.1]
   MetaNetX MNXR97852

59. Enoyl-[acyl-carrier-protein] reductase (NADH) (n-C14:0) (EAR140x), EC 2.3.1.-
   H+ + Trans-Tetradec-2-enoyl-[acyl-carrier protein] + Nicotinamide adenine dinucleotide - reduced -> Nicotinamide adenine dinucleotide + Myristoyl-ACP (n-C14:0ACP)  (cytoplasm)
   Genes: G_BEG75620__46__1 [BEG75620.1]
   MetaNetX MNXR97851

60. Acyl-[acyl-carrier-protein] synthetase  (n-C8:0) (AACPS9), EC 6.2.1.
   Octanoate (n-C8:0) + ATP + Acyl carrier protein -> Diphosphate + Octanoyl-ACP (n-C8:0ACP) + AMP  (cytoplasm)
   Genes: G_BEG78658__46__1 [BEG78658.1] and G_BEG77577__46__1 [BEG77577.1]
   MetaNetX MNXR95148

61. 3-oxoacyl-[acyl-carrier-protein] synthase (n-C10:0) (3OAS100), EC 2.3.1.86
   H+ + Octanoyl-ACP (n-C8:0ACP) + Malonyl-[acyl-carrier protein] -> 3-Oxodecanoyl-[acyl-carrier protein] + CO2 + Acyl carrier protein  (cytoplasm)
   Genes: G_BEG78659__46__1 [BEG78659.1]
   MetaNetX MNXR94954

62. 3-oxoacyl-[acyl-carrier-protein] reductase (n-C10:0) (3OAR100), EC 2.3.1.86, 2.3.1.-, 2.3.1.85, 1.1.1.100
   H+ + 3-Oxodecanoyl-[acyl-carrier protein] + Nicotinamide adenine dinucleotide phosphate - reduced <-> Nicotinamide adenine dinucleotide phosphate + (R)-3-Hydroxydecanoyl-[acyl-carrier protein]  (cytoplasm)
   Genes: G_BEG78657__46__1 [BEG78657.1] or G_BEG79337__46__1 [BEG79337.1]
   KEGG R04534; MetaNetX MNXR94941

63. 3-hydroxyacyl-[acyl-carrier-protein] dehydratase (n-C10:0) (3HAD100), EC 2.3.1.85, 4.2.1.58, 4.2.1.60, 2.3.1.86, 4.2.1.61, 4.2.1.59, 2.3.1.-
   (R)-3-Hydroxydecanoyl-[acyl-carrier protein] -> Trans-Dec-2-enoyl-[acyl-carrier protein] + H2O  (cytoplasm)
   Genes: G_BEG79338__46__1 [BEG79338.1] or G_BEG73261__46__1 [BEG73261.1]
   KEGG R04535; MetaNetX MNXR94876

64. Enoyl-[acyl-carrier-protein] reductase (NADH) (n-C10:0) (EAR100x), EC 2.3.1.-
   H+ + Trans-Dec-2-enoyl-[acyl-carrier protein] + Nicotinamide adenine dinucleotide - reduced -> Nicotinamide adenine dinucleotide + Decanoyl-ACP (n-C10:0ACP)  (cytoplasm)
   Genes: G_BEG75620__46__1 [BEG75620.1]
   MetaNetX MNXR97845

65. Enoyl-[acyl-carrier-protein] reductase (NADPH) (n-C10:0) (EAR100y), EC 2.3.1.86
   H+ + Trans-Dec-2-enoyl-[acyl-carrier protein] + Nicotinamide adenine dinucleotide phosphate - reduced -> Nicotinamide adenine dinucleotide phosphate + Decanoyl-ACP (n-C10:0ACP)  (cytoplasm)
   Genes: G_BEG75620__46__1 [BEG75620.1]
   MetaNetX MNXR97846

66. Acyl-[acyl-carrier-protein] synthetase  (n-C18:0) (AACPS6), EC 6.2.1.20
   Octadecanoate (n-C18:0) + ATP + Acyl carrier protein -> Diphosphate + Octadecanoyl-ACP (n-C18:0ACP) + AMP  (cytoplasm)
   Genes: G_BEG78658__46__1 [BEG78658.1]
   MetaNetX MNXR95145

67. Acyl-[acyl-carrier-protein] synthetase  (n-C12:0) (AACPS7), EC 6.2.1.
   ATP + Dodecanoate (n-C12:0) + Acyl carrier protein -> Diphosphate + Dodecanoyl-ACP (n-C12:0ACP) + AMP  (cytoplasm)
   Genes: G_BEG78658__46__1 [BEG78658.1]
   MetaNetX MNXR95146

68. Enoyl-[acyl-carrier-protein] reductase (NADPH) (n-C12:0) (EAR120y), EC 2.3.1.86
   H+ + Trans-Dodec-2-enoyl-[acyl-carrier protein] + Nicotinamide adenine dinucleotide phosphate - reduced -> Nicotinamide adenine dinucleotide phosphate + Dodecanoyl-ACP (n-C12:0ACP)  (cytoplasm)
   Genes: G_BEG75620__46__1 [BEG75620.1]
   MetaNetX MNXR97848

69. Enoyl-[acyl-carrier-protein] reductase (NADPH) (n-C16:1) (EAR161y), EC 1.3.1.10
   H+ + Trans-3-cis-9-palmitoleoyl-[acyl-carrier protein] + Nicotinamide adenine dinucleotide phosphate - reduced -> Cis-hexadec-9-enoyl-[acyl-carrier protein] (n-C16:1) + Nicotinamide adenine dinucleotide phosphate  (cytoplasm)
   Genes: G_BEG75620__46__1 [BEG75620.1]
   MetaNetX MNXR97858

70. Fatty-acid-CoA ligase (octadecanoate transport via vectoral Co-A coupling) (FACOAL180t2pp)
   H+ [periplasm] + ATP [cytoplasm] + Octadecanoate (n-C18:0) [periplasm] + Coenzyme A [cytoplasm] -> H+ [cytoplasm] + Diphosphate [cytoplasm] + Stearoyl-CoA (n-C18:0CoA) [cytoplasm] + AMP [cytoplasm]
   Genes: G_BEG77894__46__1 [BEG77894.1] or G_BEG77956__46__1 [BEG77956.1] or G_BEG78028__46__1 [BEG78028.1] or G_BEG73047__46__1 [BEG73047.1] or G_BEG73061__46__1 [BEG73061.1] or G_BEG73774__46__1 [BEG73774.1] or G_BEG73687__46__1 [BEG73687.1] or G_BEG74095__46__1 [BEG74095.1] or G_BEG74363__46__1 [BEG74363.1] or G_BEG74802__46__1 [BEG74802.1] or G_BEG75036__46__1 [BEG75036.1] or G_BEG75114__46__1 [BEG75114.1] or G_BEG75367__46__1 [BEG75367.1] or G_BEG75367__46__1 [BEG75367.1] or G_BEG75533__46__1 [BEG75533.1] or G_BEG76369__46__1 [BEG76369.1] or G_BEG76664__46__1 [BEG76664.1]
   Rhea 51723, 51720; MetaNetX MNXR99167

71. Fatty-acid-CoA thioesterase (octadecanoate) (FACOAE180), EC 3.1.2.2
   H2O + Stearoyl-CoA (n-C18:0CoA) -> H+ + Octadecanoate (n-C18:0) + Coenzyme A  (cytoplasm)
   Genes: G_BEG77950__46__1 [BEG77950.1]
   Rhea 30142, 30140; KEGG R08174; MetaNetX MNXR99133

72. Undecaprenyl-diphosphatase (UDCPDP)
   Undecaprenyl diphosphate + H2O -> H+ + Phosphate + Undecaprenyl phosphate  (cytoplasm)
   Genes: G_BEG75732__46__1 [BEG75732.1] or G_BEG75169__46__1 [BEG75169.1]
   Rhea 17069, 17070; MetaNetX MNXR105042

73. Undecaprenyl-diphosphatase (periplasm) (UDCPDPpp)
   Undecaprenyl diphosphate + H2O -> H+ + Undecaprenyl phosphate + Phosphate  (periplasm)
   Genes: G_BEG75732__46__1 [BEG75732.1] or G_BEG75169__46__1 [BEG75169.1]
   Rhea 17069, 17070; MetaNetX MNXR105042

74. D-alanine-D-alanine ligase (reversible) (ALAALAr), EC 6.3.2.4
   ATP + 2 D-Alanine <-> H+ + ADP + Phosphate + D-Alanyl-D-alanine  (cytoplasm)
   Genes: G_BEG77872__46__1 [BEG77872.1]
   Rhea 11226, 11224; KEGG R01150; MetaNetX MNXR95678

75. 3-oxoacyl-[acyl-carrier-protein] synthase (n-C12:1) (3OAS121), EC 2.3.1.41
   H+ + Malonyl-[acyl-carrier protein] + Cis-dec-3-enoyl-[acyl-carrier protein] (n-C10:1) -> 3-oxo-cis-dodec-5-enoyl-[acyl-carrier protein] + CO2 + Acyl carrier protein  (cytoplasm)
   Genes: G_BEG79336__46__1 [BEG79336.1] or G_BEG79339__46__1 [BEG79339.1] or G_BEG76787__46__1 [BEG76787.1]
   MetaNetX MNXR94956

76. 3-oxoacyl-[acyl-carrier-protein] reductase (n-C12:1) (3OAR121), EC 1.1.1.100
   3-oxo-cis-dodec-5-enoyl-[acyl-carrier protein] + H+ + Nicotinamide adenine dinucleotide phosphate - reduced -> Nicotinamide adenine dinucleotide phosphate + (R)-3-hydroxy-cis-dodec-5-enoyl-[acyl-carrier protein]  (cytoplasm)
   Genes: G_BEG78657__46__1 [BEG78657.1] or G_BEG79337__46__1 [BEG79337.1]
   MetaNetX MNXR94943

77. 3-hydroxyacyl-[acyl-carrier-protein] dehydratase (n-C12:1) (3HAD121), EC 4.2.1.61
   (R)-3-hydroxy-cis-dodec-5-enoyl-[acyl-carrier protein] -> Trans-3-cis-5-dodecenoyl-[acyl-carrier protein] + H2O  (cytoplasm)
   Genes: G_BEG73261__46__1 [BEG73261.1]
   MetaNetX MNXR94878

78. Enoyl-[acyl-carrier-protein] reductase (NADH) (n-C12:1) (EAR121x), EC 1.3.1.9
   H+ + Trans-3-cis-5-dodecenoyl-[acyl-carrier protein] + Nicotinamide adenine dinucleotide - reduced -> Nicotinamide adenine dinucleotide + Cis-dodec-5-enoyl-[acyl-carrier protein] (n-C12:1)  (cytoplasm)
   Genes: G_BEG77783__46__1 [BEG77783.1] or G_BEG73423__46__1 [BEG73423.1] or G_BEG75620__46__1 [BEG75620.1]
   MetaNetX MNXR97849

79. 3-oxoacyl-[acyl-carrier-protein] synthase (n-C14:1) (3OAS141), EC 2.3.1.41
   H+ + Cis-dodec-5-enoyl-[acyl-carrier protein] (n-C12:1) + Malonyl-[acyl-carrier protein] -> CO2 + 3-oxo-cis-myristol-7-eoyl-[acyl-carrier protein] + Acyl carrier protein  (cytoplasm)
   Genes: G_BEG79336__46__1 [BEG79336.1] or G_BEG79339__46__1 [BEG79339.1] or G_BEG76787__46__1 [BEG76787.1]
   MetaNetX MNXR94958

80. 3-oxoacyl-[acyl-carrier-protein] reductase (n-C14:1) (3OAR141), EC 1.1.1.100
   H+ + Nicotinamide adenine dinucleotide phosphate - reduced + 3-oxo-cis-myristol-7-eoyl-[acyl-carrier protein] -> Nicotinamide adenine dinucleotide phosphate + (R)-3-hydroxy-cis-myristol-7-eoyl-[acyl-carrier protein]  (cytoplasm)
   Genes: G_BEG78657__46__1 [BEG78657.1] or G_BEG79337__46__1 [BEG79337.1]
   MetaNetX MNXR94945

81. 3-hydroxyacyl-[acyl-carrier-protein] dehydratase (n-C14:1) (3HAD141), EC 4.2.1.61
   (R)-3-hydroxy-cis-myristol-7-eoyl-[acyl-carrier protein] -> Trans-3-cis-7-myristoleoyl-[acyl-carrier protein] + H2O  (cytoplasm)
   Genes: G_BEG73261__46__1 [BEG73261.1]
   MetaNetX MNXR94880

82. Enoyl-[acyl-carrier-protein] reductase (NADH) (n-C14:1) (EAR141x), EC 1.3.1.9
   H+ + Trans-3-cis-7-myristoleoyl-[acyl-carrier protein] + Nicotinamide adenine dinucleotide - reduced -> Nicotinamide adenine dinucleotide + Cis-tetradec-7-enoyl-[acyl-carrier protein] (n-C14:1)  (cytoplasm)
   Genes: G_BEG77783__46__1 [BEG77783.1] or G_BEG73423__46__1 [BEG73423.1] or G_BEG75620__46__1 [BEG75620.1]
   MetaNetX MNXR97853

83. Enoyl-[acyl-carrier-protein] reductase (NADPH) (n-C14:1) (EAR141y), EC 1.3.1.10
   H+ + Trans-3-cis-7-myristoleoyl-[acyl-carrier protein] + Nicotinamide adenine dinucleotide phosphate - reduced -> Cis-tetradec-7-enoyl-[acyl-carrier protein] (n-C14:1) + Nicotinamide adenine dinucleotide phosphate  (cytoplasm)
   Genes: G_BEG75620__46__1 [BEG75620.1]
   MetaNetX MNXR97854

84. Enoyl-[acyl-carrier-protein] reductase (NADPH) (n-C12:1) (EAR121y), EC 1.3.1.10
   H+ + Trans-3-cis-5-dodecenoyl-[acyl-carrier protein] + Nicotinamide adenine dinucleotide phosphate - reduced -> Nicotinamide adenine dinucleotide phosphate + Cis-dodec-5-enoyl-[acyl-carrier protein] (n-C12:1)  (cytoplasm)
   Genes: G_BEG75620__46__1 [BEG75620.1]
   MetaNetX MNXR97850

85. 3-oxoacyl-[acyl-carrier-protein] reductase (n-C4:0) (3OAR40), EC 1.1.1.100
   H+ + Acetoacetyl-ACP + Nicotinamide adenine dinucleotide phosphate - reduced <-> Nicotinamide adenine dinucleotide phosphate + (3R)-3-Hydroxyacyl-[acyl-carrier protein]  (cytoplasm)
   Genes: G_BEG78657__46__1 [BEG78657.1] or G_BEG79337__46__1 [BEG79337.1]
   MetaNetX MNXR94950

86. 3-hydroxyacyl-[acyl-carrier-protein] dehydratase (n-C4:0) (3HAD40), EC 4.2.1.58
   (3R)-3-Hydroxyacyl-[acyl-carrier protein] -> H2O + But-2-enoyl-[acyl-carrier protein]  (cytoplasm)
   Genes: G_BEG73261__46__1 [BEG73261.1]
   MetaNetX MNXR94885

87. Enoyl-[acyl-carrier-protein] reductase (NADH) (n-C4:0) (EAR40x), EC 2.3.1.-
   H+ + But-2-enoyl-[acyl-carrier protein] + Nicotinamide adenine dinucleotide - reduced -> Nicotinamide adenine dinucleotide + Butyryl-ACP (n-C4:0ACP)  (cytoplasm)
   Genes: G_BEG75620__46__1 [BEG75620.1]
   MetaNetX MNXR97863

88. 3-oxoacyl-[acyl-carrier-protein] synthase (n-C6:0) (3OAS60), EC 2.3.1.86
   H+ + Butyryl-ACP (n-C4:0ACP) + Malonyl-[acyl-carrier protein] -> 3-Oxohexanoyl-[acyl-carrier protein] + CO2 + Acyl carrier protein  (cytoplasm)
   Genes: G_BEG78659__46__1 [BEG78659.1]
   MetaNetX MNXR94963

89. 3-oxoacyl-[acyl-carrier-protein] reductase (n-C6:0) (3OAR60), EC 2.3.1.86, 2.3.1.-, 2.3.1.85, 1.1.1.100
   3-Oxohexanoyl-[acyl-carrier protein] + H+ + Nicotinamide adenine dinucleotide phosphate - reduced <-> Nicotinamide adenine dinucleotide phosphate + (R)-3-Hydroxyhexanoyl-[acyl-carrier protein]  (cytoplasm)
   Genes: G_BEG78657__46__1 [BEG78657.1] or G_BEG79337__46__1 [BEG79337.1]
   KEGG R04953; MetaNetX MNXR94952

90. 3-hydroxyacyl-[acyl-carrier-protein] dehydratase (n-C6:0) (3HAD60), EC 2.3.1.85, 4.2.1.58, 2.3.1.86, 4.2.1.59, 2.3.1.-
   (R)-3-Hydroxyhexanoyl-[acyl-carrier protein] -> Trans-Hex-2-enoyl-[acyl-carrier protein] + H2O  (cytoplasm)
   Genes: G_BEG79338__46__1 [BEG79338.1] or G_BEG73261__46__1 [BEG73261.1]
   KEGG R04954; MetaNetX MNXR94887

91. Enoyl-[acyl-carrier-protein] reductase (NADH) (n-C6:0) (EAR60x), EC 2.3.1.-
   H+ + Trans-Hex-2-enoyl-[acyl-carrier protein] + Nicotinamide adenine dinucleotide - reduced -> Hexanoyl-ACP (n-C6:0ACP) + Nicotinamide adenine dinucleotide  (cytoplasm)
   Genes: G_BEG75620__46__1 [BEG75620.1]
   MetaNetX MNXR97865

92. 3-oxoacyl-[acyl-carrier-protein] synthase (n-C8:0) (3OAS80), EC 2.3.1.86
   H+ + Hexanoyl-ACP (n-C6:0ACP) + Malonyl-[acyl-carrier protein] -> CO2 + 3-Oxooctanoyl-[acyl-carrier protein] + Acyl carrier protein  (cytoplasm)
   Genes: G_BEG78659__46__1 [BEG78659.1]
   MetaNetX MNXR94964

93. 3-oxoacyl-[acyl-carrier-protein] reductase (n-C8:0) (3OAR80), EC 2.3.1.86, 2.3.1.-, 2.3.1.85, 1.1.1.100
   H+ + Nicotinamide adenine dinucleotide phosphate - reduced + 3-Oxooctanoyl-[acyl-carrier protein] <-> (R)-3-Hydroxyoctanoyl-[acyl-carrier protein] + Nicotinamide adenine dinucleotide phosphate  (cytoplasm)
   Genes: G_BEG78657__46__1 [BEG78657.1] or G_BEG79337__46__1 [BEG79337.1]
   KEGG R04536; MetaNetX MNXR94953

94. 3-hydroxyacyl-[acyl-carrier-protein] dehydratase (n-C8:0) (3HAD80), EC 2.3.1.85, 4.2.1.58, 2.3.1.86, 4.2.1.61, 4.2.1.59, 2.3.1.-
   (R)-3-Hydroxyoctanoyl-[acyl-carrier protein] -> Trans-Oct-2-enoyl-[acyl-carrier protein] + H2O  (cytoplasm)
   Genes: G_BEG73261__46__1 [BEG73261.1]
   KEGG R04537; MetaNetX MNXR94888

95. Enoyl-[acyl-carrier-protein] reductase (NADH) (n-C8:0) (EAR80x), EC 2.3.1.-
   H+ + Trans-Oct-2-enoyl-[acyl-carrier protein] + Nicotinamide adenine dinucleotide - reduced -> Nicotinamide adenine dinucleotide + Octanoyl-ACP (n-C8:0ACP)  (cytoplasm)
   Genes: G_BEG75620__46__1 [BEG75620.1]
   MetaNetX MNXR97867

96. Enoyl-[acyl-carrier-protein] reductase (NADPH) (n-C8:0) (EAR80y), EC 2.3.1.86
   H+ + Trans-Oct-2-enoyl-[acyl-carrier protein] + Nicotinamide adenine dinucleotide phosphate - reduced -> Nicotinamide adenine dinucleotide phosphate + Octanoyl-ACP (n-C8:0ACP)  (cytoplasm)
   Genes: G_BEG75620__46__1 [BEG75620.1]
   MetaNetX MNXR97868

97. Enoyl-[acyl-carrier-protein] reductase (NADPH) (n-C6:0) (EAR60y), EC 2.3.1.86
   H+ + Trans-Hex-2-enoyl-[acyl-carrier protein] + Nicotinamide adenine dinucleotide phosphate - reduced -> Hexanoyl-ACP (n-C6:0ACP) + Nicotinamide adenine dinucleotide phosphate  (cytoplasm)
   Genes: G_BEG75620__46__1 [BEG75620.1]
   MetaNetX MNXR97866

98. Enoyl-[acyl-carrier-protein] reductase (NADPH) (n-C4:0) (EAR40y), EC 2.3.1.86
   H+ + Nicotinamide adenine dinucleotide phosphate - reduced + But-2-enoyl-[acyl-carrier protein] -> Butyryl-ACP (n-C4:0ACP) + Nicotinamide adenine dinucleotide phosphate  (cytoplasm)
   Genes: G_BEG75620__46__1 [BEG75620.1]
   MetaNetX MNXR97864

99. Glutamine-fructose-6-phosphate transaminase (GF6PTA), EC 2.6.1.16
   L-Glutamine + D-Fructose 6-phosphate -> L-Glutamate + D-Glucosamine 6-phosphate  (cytoplasm)
   Genes: G_BEG77190__46__1 [BEG77190.1]
   MetaNetX MNXR100107

100. Glutamate racemase (GLUR), EC 5.1.1.3
   D-Glutamate <-> L-Glutamate  (cytoplasm)
   Genes: G_BEG75697__46__1 [BEG75697.1]
   Rhea 12813, 12814; KEGG R00260; MetaNetX MNXR100288

101. Fatty-acid-CoA ligase (octanoate transport via vectoral Co-A coupling) (FACOAL80t2pp)
   H+ [periplasm] + ATP [cytoplasm] + Octanoate (n-C8:0) [periplasm] + Coenzyme A [cytoplasm] -> H+ [cytoplasm] + Octanoyl-CoA (n-C8:0CoA) [cytoplasm] + Diphosphate [cytoplasm] + AMP [cytoplasm]
   Genes: G_BEG75533__46__1 [BEG75533.1] or G_BEG75114__46__1 [BEG75114.1]
   Rhea 51824, 51825; MetaNetX MNXR99206

102. Fatty-acid-CoA ligase (hexanoate transport via vectoral Co-A coupling) (FACOAL60t2pp)
   H+ [periplasm] + ATP [cytoplasm] + Hexanoate (n-C6:0) [periplasm] + Coenzyme A [cytoplasm] -> H+ [cytoplasm] + Diphosphate [cytoplasm] + Hexanoyl-CoA (n-C6:0CoA) [cytoplasm] + AMP [cytoplasm]
   Genes: G_BEG75533__46__1 [BEG75533.1] or G_BEG75114__46__1 [BEG75114.1]
   MetaNetX MNXR99204

103. Fatty-acid-CoA ligase (decanoate transport via vectoral Co-A coupling) (FACOAL100t2pp)
   H+ [periplasm] + ATP [cytoplasm] + Coenzyme A [cytoplasm] + Decanoate (n-C10:0) [periplasm] -> H+ [cytoplasm] + Diphosphate [cytoplasm] + Decanoyl-CoA (n-C10:0CoA) [cytoplasm] + AMP [cytoplasm]
   Genes: G_BEG75533__46__1 [BEG75533.1] or G_BEG75114__46__1 [BEG75114.1]
   MetaNetX MNXR99142

104. Fatty-acid-CoA thioesterase (decanoate) (FACOAE100), EC 3.1.2.2
   H2O + Decanoyl-CoA (n-C10:0CoA) -> Decanoate (n-C10:0) + H+ + Coenzyme A  (cytoplasm)
   Genes: G_BEG73416__46__1 [BEG73416.1]
   MetaNetX MNXR99127

105. Fatty-acid-CoA ligase (dodecanoate transport via vectoral Co-A coupling) (FACOAL120t2pp)
   H+ [periplasm] + ATP [cytoplasm] + Dodecanoate (n-C12:0) [periplasm] + Coenzyme A [cytoplasm] -> H+ [cytoplasm] + Dodecanoyl-CoA (n-C12:0CoA) [cytoplasm] + Diphosphate [cytoplasm] + AMP [cytoplasm]
   Genes: G_BEG75533__46__1 [BEG75533.1] or G_BEG75114__46__1 [BEG75114.1]
   MetaNetX MNXR99144

106. Fatty-acid-CoA thioesterase (dodecanoate) (FACOAE120), EC 3.1.2.2
   Dodecanoyl-CoA (n-C12:0CoA) + H2O -> H+ + Dodecanoate (n-C12:0) + Coenzyme A  (cytoplasm)
   MetaNetX MNXR99128

107. Fatty-acid-CoA ligase (octadecenoate transport via vectoral Co-A coupling) (FACOAL181t2pp)
   Octadecenoate (n-C18:1) [periplasm] + H+ [periplasm] + ATP [cytoplasm] + Coenzyme A [cytoplasm] -> H+ [cytoplasm] + Octadecenoyl-CoA (n-C18:1CoA) [cytoplasm] + Diphosphate [cytoplasm] + AMP [cytoplasm]
   Genes: G_BEG75533__46__1 [BEG75533.1] or G_BEG75114__46__1 [BEG75114.1]
   MetaNetX MNXR99173

108. Fatty-acid-CoA ligase (tetradecenoate transport via vectoral Co-A coupling) (FACOAL141t2pp)
   H+ [periplasm] + ATP [cytoplasm] + Tetradecenoate (n-C14:1) [periplasm] + Coenzyme A [cytoplasm] -> H+ [cytoplasm] + Tetradecenoyl-CoA (n-C14:1CoA) [cytoplasm] + Diphosphate [cytoplasm] + AMP [cytoplasm]
   Genes: G_BEG75533__46__1 [BEG75533.1] or G_BEG75114__46__1 [BEG75114.1]
   MetaNetX MNXR99149

109. Fatty-acid-CoA ligase (hexadecenoate transport via vectoral Co-A coupling) (FACOAL161t2pp)
   H+ [periplasm] + ATP [cytoplasm] + Coenzyme A [cytoplasm] + Hexadecenoate (n-C16:1) [periplasm] -> H+ [cytoplasm] + Hexadecenoyl-CoA (n-C16:1CoA) [cytoplasm] + Diphosphate [cytoplasm] + AMP [cytoplasm]
   Genes: G_BEG75533__46__1 [BEG75533.1] or G_BEG75114__46__1 [BEG75114.1]
   MetaNetX MNXR99158

110. Fatty-acid-CoA thioesterase (hexadecenoate) (FACOAE161)
   Hexadecenoyl-CoA (n-C16:1CoA) + H2O -> H+ + Hexadecenoate (n-C16:1) + Coenzyme A  (cytoplasm)
   Genes: G_BEG77282__46__1 [BEG77282.1]
   MetaNetX MNXR99132

111. ?-D-xyloside xylohydrolase (XYHDL)
   Isoprimeverose + H2O -> D-Glucose + D-Xylose  (cytoplasm)
   Genes: G_BEG77897__46__1 [BEG77897.1]

112. DTDP-4-dehydrorhamnose reductase (TDPDRR), EC 1.1.1.133
   H+ + Nicotinamide adenine dinucleotide phosphate - reduced + DTDP-4-dehydro-6-deoxy-L-mannose -> Nicotinamide adenine dinucleotide phosphate + DTDP-L-rhamnose  (cytoplasm)
   Genes: G_BEG79258__46__1 [BEG79258.1]
   Rhea 21796, 21797; KEGG R02777; MetaNetX MNXR104760

113. Glucose-1-phosphate thymidylyltransferase (G1PTT), EC 2.7.7.24
   H+ + DTTP + D-Glucose 1-phosphate -> Diphosphate + DTDPglucose  (cytoplasm)
   Genes: G_BEG77929__46__1 [BEG77929.1] or G_BEG76737__46__1 [BEG76737.1]
   Rhea 15226, 15227; KEGG R02328; MetaNetX MNXR99846

114. DTDPglucose 4,6-dehydratase (TDPGDH), EC 4.2.1.46
   DTDPglucose -> DTDP-4-dehydro-6-deoxy-D-glucose + H2O  (cytoplasm)
   Genes: G_BEG76734__46__1 [BEG76734.1]
   Rhea 17221, 17222; KEGG R06513; MetaNetX MNXR104761

Genes: G_BEG75489__46__1, G_BEG77183__46__1, G_BEG74252__46__1, G_BEG77139__46__1, G_BEG75094__46__1, G_BEG78658__46__1, G_BEG77867__46__1, G_BEG78073__46__1, G_BEG77871__46__1, G_BEG75093__46__1, G_BEG75091__46__1, G_BEG77895__46__1, G_BEG75180__46__1, G_BEG77185__46__1, G_BEG73491__46__1, G_BEG76096__46__1, G_BEG76097__46__1, G_BEG77894__46__1, G_BEG77956__46__1, G_BEG78028__46__1, G_BEG73047__46__1, G_BEG73061__46__1, G_BEG73774__46__1, G_BEG73687__46__1, G_BEG74095__46__1, G_BEG74363__46__1, G_BEG74802__46__1, G_BEG75036__46__1, G_BEG75114__46__1, G_BEG75367__46__1, G_BEG75533__46__1, G_BEG76369__46__1, G_BEG76664__46__1, G_BEG75732__46__1, G_BEG75169__46__1, G_BEG77282__46__1, G_BEG77872__46__1, G_BEG78881__46__1, G_BEG77577__46__1, G_BEG79336__46__1, G_BEG79339__46__1, G_BEG76787__46__1, G_BEG77783__46__1, G_BEG73423__46__1, G_BEG75620__46__1, G_BEG78657__46__1, G_BEG79337__46__1, G_BEG73261__46__1, G_BEG75400__46__1, G_BEG75621__46__1, G_BEG78659__46__1, G_BEG79338__46__1, G_BEG75089__46__1, G_BEG73416__46__1, G_BEG77868__46__1, G_BEG77190__46__1, G_BEG78802__46__1, G_BEG77870__46__1, G_BEG77897__46__1, G_BEG79258__46__1, G_BEG77950__46__1, G_BEG78343__46__1, G_BEG77929__46__1, G_BEG76737__46__1, G_BEG75697__46__1, G_BEG75090__46__1, G_BEG77866__46__1, G_BEG76734__46__1